E. coli pgi16h (JBEI/jqmm): Nucleotide Salvage Pathway
Organism: Escherichia coli str. K-12 substr. MG1655
86 reactions and 37 genes.

1. Adenylate kinase, EC 2.7.4.3
   AMP + ATP ⇌ 2 ADP  (cytosol)
   Genes: adk

2. Adentylate kinase (GTP), EC 2.7.4.10, 2.7.4.4
   AMP + GTP ⇌ ADP + GDP  (cytosol)
   Genes: adk

3. Adentylate kinase (ITP)
   AMP + ITP ⇌ ADP + IDP  (cytosol)
   Genes: adk

4. Adenylate cyclase, EC 4.6.1.1
   ATP → cAMP + Diphosphate  (cytosol)
   Genes: cyaA

5. AMP nucleosidase, EC 3.2.2.4
   AMP + H2O → Adenine + alpha D Ribose 5 phosphate  (cytosol)
   Genes: amn

6. Adenine deaminase, EC 3.5.4.2
   Adenine + H + H2O → Hypoxanthine + Ammonium  (cytosol)
   Genes: adeD

7. Hypoxanthine phosphoribosyltransferase (Hypoxanthine), EC 2.4.2.8
   Hypoxanthine + 5 Phospho alpha D ribose 1 diphosphate → IMP + Diphosphate  (cytosol)
   Genes: gpt or hpt

8. 5'-nucleotidase (IMP), EC 3.1.3.5, 3.1.3.99
   H2O + IMP → Inosine + Phosphate  (cytosol)
   Genes: ushA

9. Insosine kinase, EC 2.7.1.73
   ATP + Inosine → ADP + H + IMP  (cytosol)
   Genes: gsk

10. Purine-nucleoside phosphorylase (Inosine), EC 2.4.2.1, 2.4.2.15
   Inosine + Phosphate ⇌ Hypoxanthine + alpha D Ribose 1 phosphate  (cytosol)
   Genes: xapA or deoD

11. Purine-nucleoside phosphorylase (Deoxyinosine), EC 2.4.2.1, 2.4.2.4
   Deoxyinosine + Phosphate ⇌ 2 Deoxy D ribose 1 phosphate + Hypoxanthine  (cytosol)
   Genes: xapA or deoD

12. Deoxyuridine phosphorylase, EC 2.4.2.1, 2.4.2.2, 2.4.2.3
   Deoxyuridine + Phosphate ⇌ 2 Deoxy D ribose 1 phosphate + Uracil  (cytosol)
   Genes: deoA or deoD

13. Purine-nucleoside phosphorylase (Deoxyadenosine), EC 2.4.2.1
   Deoxyadenosine + Phosphate ⇌ 2 Deoxy D ribose 1 phosphate + Adenine  (cytosol)
   Genes: xapA or deoD

14. Purine-nucleoside phosphorylase (Deoxyguanosine), EC 2.4.2.1, 2.4.2.4
   Deoxyguanosine + Phosphate ⇌ 2 Deoxy D ribose 1 phosphate + Guanine  (cytosol)
   Genes: xapA or deoD

15. Thymidine phosphorylase, EC 2.4.2.2, 2.4.2.4
   Phosphate + Thymidine ⇌ 2 Deoxy D ribose 1 phosphate + Thymine  (cytosol)
   Genes: deoA

16. Guanine deaminase, EC 3.5.4.3
   Guanine + H + H2O → Ammonium + Xanthine  (cytosol)
   Genes: guaD

17. Purine-nucleoside phosphorylase (Xanthosine), EC 2.4.2.-, 2.4.2.1
   Phosphate + Xanthosine ⇌ alpha D Ribose 1 phosphate + Xanthine  (cytosol)
   Genes: xapA or deoD

18. Purine-nucleoside phosphorylase (Adenosine), EC 2.4.2.1
   Adenosine + Phosphate ⇌ Adenine + alpha D Ribose 1 phosphate  (cytosol)
   Genes: xapA or deoD

19. Adenine phosphoribosyltransferase, EC 2.4.2.7, 2.4.2.8
   Adenine + 5 Phospho alpha D ribose 1 diphosphate → AMP + Diphosphate  (cytosol)
   Genes: apt

20. Purine-nucleoside phosphorylase (Guanosine), EC 2.4.2.1, 2.4.2.15
   Guanosine + Phosphate ⇌ Guanine + alpha D Ribose 1 phosphate  (cytosol)
   Genes: xapA or deoD

21. Guanine phosphoribosyltransferase, EC 2.4.2.22, 2.4.2.7, 2.4.2.8
   Guanine + 5 Phospho alpha D ribose 1 diphosphate → GMP + Diphosphate  (cytosol)
   Genes: gpt or hpt

22. Guanylate kinase (GMP:ATP), EC 2.7.4.8
   ATP + GMP ⇌ ADP + GDP  (cytosol)
   Genes: gmk

23. 5'-nucleotidase (GMP), EC 3.1.3.5
   GMP + H2O → Guanosine + Phosphate  (cytosol)
   Genes: ushA

24. Guanosine kinase, EC 2.7.1.73
   ATP + Guanosine → ADP + GMP + H  (cytosol)
   Genes: gsk

25. Pyrimidine-nucleoside phosphorylase (uracil), EC 2.4.2.2, 2.4.2.3
   Phosphate + Uridine ⇌ alpha D Ribose 1 phosphate + Uracil  (cytosol)
   Genes: udp

26. Uracil phosphoribosyltransferase, EC 2.4.2.9
   5 Phospho alpha D ribose 1 diphosphate + Uracil → Diphosphate + UMP  (cytosol)
   Genes: upp

27. 5'-nucleotidase (UMP), EC 3.1.3.5
   H2O + UMP → Phosphate + Uridine  (cytosol)
   Genes: ushA

28. Uridine kinase (GTP:Uridine), EC 2.7.1.48
   GTP + Uridine → GDP + H + UMP  (cytosol)
   Genes: udk

29. UMP kinase, EC 2.7.4.14, 2.7.4.22, 2.7.4.4
   ATP + UMP ⇌ ADP + UDP  (cytosol)
   Genes: cmk or pyrH

30. Xanthine phosphoribosyltransferase, EC 2.4.2.22, 2.4.2.8
   5 Phospho alpha D ribose 1 diphosphate + Xanthine → Diphosphate + Xanthosine 5 phosphate  (cytosol)
   Genes: gpt

31. 5'-nucleotidase (XMP), EC 3.1.3.5
   H2O + Xanthosine 5 phosphate → Phosphate + Xanthosine  (cytosol)
   Genes: ushA

32. Ap4A hydrolase, EC 3.6.1.41
   P1 P4 Bis 5 adenosyl tetraphosphate + H2O → 2 ADP + 2 H  (cytosol)
   Genes: apaH

33. Ap5A hydrolase, EC 3.6.1.61
   P1 P5 Bis 5 adenosyl pentaphosphate + H2O → ADP + ATP + 2 H  (cytosol)
   Genes: apaH

34. CMP nucleosidase, EC 3.2.2.10
   CMP + H2O → Cytosine + alpha D Ribose 5 phosphate  (cytosol)

35. Cytosine deaminase, EC 3.5.4.1
   Cytosine + H + H2O → Ammonium + Uracil  (cytosol)
   Genes: codA

36. Cytidylate kinase (CMP), EC 2.7.4.14, 2.7.4.25
   ATP + CMP ⇌ ADP + CDP  (cytosol)
   Genes: cmk

37. Nucleoside-diphosphate kinase (ATP:CDP), EC 2.7.4.6
   ATP + CDP ⇌ ADP + CTP  (cytosol)
   Genes: ndk

38. Nucleoside triphosphate pyrophosphorylase (ctp), EC 3.6.1.65, 3.6.1.8, 3.6.1.9
   CTP + H2O → CMP + H + Diphosphate  (cytosol)
   Genes: mazG

39. Ribonucleoside triphosphate reductase  CTP, EC 1.17.4.2
   CTP + Reduced thioredoxin → dCTP + H2O + Oxidized thioredoxin  (cytosol)
   Genes: nrdD

40. DCTP deaminase, EC 3.5.4.13
   dCTP + H + H2O → dUTP + Ammonium  (cytosol)
   Genes: dcd

41. DUTP diphosphatase, EC 3.6.1.-, 3.6.1.23, 3.6.1.9
   dUTP + H2O → dUMP + H + Diphosphate  (cytosol)
   Genes: dut

42. 5'-nucleotidase (dUMP), EC 3.1.3.5, 3.1.3.89
   dUMP + H2O → Deoxyuridine + Phosphate  (cytosol)
   Genes: ushA

43. Deoxyuridine kinase (ATP:Deoxyuridine), EC 2.7.1.145, 2.7.1.21
   ATP + Deoxyuridine → ADP + dUMP + H  (cytosol)
   Genes: tdk

44. Thymidylate synthase, EC 2.1.1.45
   dUMP + 5 10 Methylenetetrahydrofolate → 7 8 Dihydrofolate + dTMP  (cytosol)
   Genes: thyA

45. DTMP kinase, EC 2.7.4.12, 2.7.4.13, 2.7.4.9
   ATP + dTMP ⇌ ADP + dTDP  (cytosol)
   Genes: tmk

46. Nucleoside-diphosphate kinase (ATP:dTDP), EC 2.7.4.6
   ATP + dTDP ⇌ ADP + dTTP  (cytosol)
   Genes: ndk

47. Nucleoside triphosphate pyrophosphorylase (dttp), EC 3.6.1.19, 3.6.1.9
   dTTP + H2O → dTMP + H + Diphosphate  (cytosol)
   Genes: mazG

48. 5'-nucleotidase (dTMP), EC 3.1.3.35, 3.1.3.5, 3.1.3.89
   dTMP + H2O → Phosphate + Thymidine  (cytosol)
   Genes: ushA

49. Thymidine kinase (ATP:thymidine), EC 2.7.1.145, 2.7.1.21
   ATP + Thymidine → ADP + dTMP + H  (cytosol)
   Genes: tdk

50. Uridylate kinase (dUMP), EC 2.7.4.13, 2.7.4.4, 2.7.4.9
   ATP + dUMP ⇌ ADP + dUDP  (cytosol)
   Genes: pyrH

51. Nucleoside-diphosphate kinase (ATP:dUDP), EC 2.7.4.6
   ATP + dUDP ⇌ ADP + dUTP  (cytosol)
   Genes: ndk

52. Nucleoside-diphosphate kinase (ATP:dCDP), EC 2.7.4.6
   ATP + dCDP ⇌ ADP + dCTP  (cytosol)
   Genes: ndk

53. Nucleoside triphosphate pyrophosphorylase (dctp), EC 3.6.1.12, 3.6.1.65, 3.6.1.9
   dCTP + H2O → dCMP + H + Diphosphate  (cytosol)
   Genes: mazG

54. Cytidylate kinase (dCMP), EC 2.7.4.13, 2.7.4.14, 2.7.4.25
   ATP + dCMP ⇌ ADP + dCDP  (cytosol)
   Genes: cmk

55. 5'-nucleotidase (dCMP), EC 3.1.3.5, 3.1.3.89
   dCMP + H2O → Deoxycytidine + Phosphate  (cytosol)
   Genes: ushA

56. Deoxycytidine deaminase, EC 3.5.4.5
   Deoxycytidine + H + H2O → Deoxyuridine + Ammonium  (cytosol)
   Genes: cdd

57. Ribonucleoside-diphosphate reductase (CDP), EC 1.17.4.1
   CDP + Reduced thioredoxin → dCDP + H2O + Oxidized thioredoxin  (cytosol)
   Genes: (nrdA and nrdB) or (nrdE and nrdF)

58. Gp4G hydrolase
   P1 P4 Bis 5 guanosyl tetraphosphate + H2O → 2 GDP + 2 H  (cytosol)
   Genes: apaH

59. Nucleoside-diphosphate kinase (ATP:GDP), EC 2.7.4.6
   ATP + GDP ⇌ ADP + GTP  (cytosol)
   Genes: ndk

60. Nucleoside-diphosphate kinase (ATP:UDP), EC 2.7.4.6
   ATP + UDP ⇌ ADP + UTP  (cytosol)
   Genes: ndk

61. Nucleoside triphosphate pyrophosphorylase (utp), EC 3.6.1.8, 3.6.1.9
   H2O + UTP → H + Diphosphate + UMP  (cytosol)
   Genes: mazG

62. Ribonucleoside triphosphate reductase  UTP, EC 1.17.4.2
   Reduced thioredoxin + UTP → dUTP + H2O + Oxidized thioredoxin  (cytosol)
   Genes: nrdD

63. 5'-nucleotidase (CMP), EC 3.1.3.5, 3.1.3.91
   CMP + H2O → Cytidine + Phosphate  (cytosol)
   Genes: ushA

64. Cytidine deaminase, EC 3.5.4.5
   Cytidine + H + H2O → Ammonium + Uridine  (cytosol)
   Genes: cdd

65. Cytidine kinase (GTP), EC 2.7.1.213, 2.7.1.48
   Cytidine + GTP → CMP + GDP + H  (cytosol)
   Genes: udk

66. 5'-nucleotidase (AMP), EC 3.1.3.5
   AMP + H2O → Adenosine + Phosphate  (cytosol)
   Genes: ushA

67. Adenosine deaminase, EC 3.5.4.4
   Adenosine + H + H2O → Inosine + Ammonium  (cytosol)
   Genes: add

68. Adenosine kinase, EC 2.7.1.20, 2.7.1.74
   Adenosine + ATP → ADP + AMP + H  (cytosol)
   Genes: adk

69. Nucleoside triphosphate pyrophosphorylase (gtp), EC 3.6.1.-, 3.6.1.8, 3.6.1.9
   GTP + H2O → GMP + H + Diphosphate  (cytosol)
   Genes: mutT or mazG

70. Nucleoside triphosphate pyrophosphorylase (atp), EC 3.6.1.8, 3.6.1.9
   ATP + H2O → AMP + H + Diphosphate  (cytosol)
   Genes: mazG

71. Nucleoside triphosphate tripolyhydrolase
   GTP + H2O → Guanosine + Inorganic triphosphate  (cytosol)
   Genes: dgt

72. Ribonucleoside-diphosphate reductase (ADP), EC 1.17.4.1
   ADP + Reduced thioredoxin → dADP + H2O + Oxidized thioredoxin  (cytosol)
   Genes: nrdA and nrdB

73. Deoxyadenylate kinase, EC 2.7.4.11, 2.7.4.13, 2.7.4.3
   ATP + dAMP ⇌ ADP + dADP  (cytosol)
   Genes: adk

74. Nucleoside-diphosphate kinase (ATP:dADP), EC 2.7.4.6
   ATP + dADP ⇌ ADP + dATP  (cytosol)
   Genes: ndk

75. Nucleoside triphosphate pyrophosphorylase (datp), EC 3.6.1.19, 3.6.1.9
   dATP + H2O → dAMP + H + Diphosphate  (cytosol)
   Genes: mazG

76. 5'-nucleotidase (dAMP), EC 3.1.3.5, 3.1.3.89
   dAMP + H2O → Deoxyadenosine + Phosphate  (cytosol)
   Genes: ushA

77. Deoxyadenosine deaminase, EC 3.5.4.4
   Deoxyadenosine + H + H2O → Deoxyinosine + Ammonium  (cytosol)
   Genes: add

78. Ribonucleoside-diphosphate reductase (GDP), EC 1.17.4.1
   GDP + Reduced thioredoxin → dGDP + H2O + Oxidized thioredoxin  (cytosol)
   Genes: nrdA and nrdB

79. Deoxyguanylate kinase (dGMP:ATP), EC 2.7.4.12, 2.7.4.13, 2.7.4.8
   ATP + dGMP ⇌ ADP + dGDP  (cytosol)
   Genes: gmk

80. Nucleoside-diphosphate kinase (ATP:dGDP), EC 2.7.4.6
   ATP + dGDP ⇌ ADP + dGTP  (cytosol)
   Genes: ndk

81. Nucleoside triphosphate pyrophosphorylase (dgtp), EC 3.6.1.-, 3.6.1.19, 3.6.1.9
   dGTP + H2O → dGMP + H + Diphosphate  (cytosol)
   Genes: mutT or mazG

82. 5'-nucleotidase (dGMP), EC 3.1.3.5, 3.1.3.89
   dGMP + H2O → Deoxyguanosine + Phosphate  (cytosol)
   Genes: ushA

83. Nucleoside triphosphate tripolyhydrolase, EC 3.1.5.1
   dGTP + H2O → Deoxyguanosine + Inorganic triphosphate  (cytosol)
   Genes: dgt

84. Ribonucleoside-diphosphate reductase (UDP), EC 1.17.4.1
   Reduced thioredoxin + UDP → dUDP + H2O + Oxidized thioredoxin  (cytosol)
   Genes: nrdA and nrdB

85. Ribonucleoside triphosphate reductase  ATP, EC 1.17.4.2
   ATP + Reduced thioredoxin → dATP + H2O + Oxidized thioredoxin  (cytosol)
   Genes: nrdD

86. Ribonucleoside triphosphate reductase  GTP, EC 1.17.4.2
   GTP + Reduced thioredoxin → dGTP + H2O + Oxidized thioredoxin  (cytosol)
   Genes: nrdD